One subsystem of AGORA2 Salmonella enterica subsp enterica serovar Newport str CVM 19470, a genome-scale metabolic model of Salmonella enterica subsp enterica serovar Newport str CVM 19470, version 2.01: 12 reactions and 3 genes.

1. Dihydrouracil Dehydrogenase (NADP) (5,6-dihydro-fluorouracil)
   5,6-Dihydro-5-fluorouracil + NADP+ <=> 5-Fluorouracil + H+ + NADPH  (cytosol)
   Genes: 858312.3.1228_36.peg

2. 5-aminosalicylic acid acetylation
   5-Aminosalicylic Acid (Mesalamine) + Acetyl-CoA => N-Acetyl-5-Aminosalicylic Acid + CoA  (cytosol)
   Genes: 858312.3.3670_48.peg

3. Chloramphenicol Microbiota nitroreduction, periplasmatic
   Chloramphenicol [periplasm] + H+ [cytosol] + NADPH [cytosol] <=> H2O [cytosol] + NADP+ [cytosol] + Nitrosochloramphenicol [periplasm]

4. Cytochrome Cbb3 oxidase (Ubiquinol), periplasmatic
   4 H+ [cytosol] + 0.5 O2 [cytosol] + Ubiquinol-8 [cytosol] => H2O [cytosol] + 4 H+ [periplasm] + Ubiquinone-8 [cytosol]

5. Clonazepam Microbiota nitroreduction, periplasmatic
   Clonazepam [periplasm] + 3 H+ [cytosol] + 3 NADPH [cytosol] <=> 7-Aminoclonazepam [periplasm] + 2 H2O [cytosol] + 3 NADP+ [cytosol]

6. Cytosine Deaminase (5-Fluorocytosine)
   5-Fluorocytosine + H2O + H+ => 5-Fluorouracil + Ammonium  (cytosol)
   Genes: 858312.3.935.peg

7. H+/K+ Gastric/Non-Gastric P-ATPase And ABC ATPase, periplasmatic, EC 3.6.3.10, 3.6.3.12
   ATP [cytosol] + H2O [cytosol] + potassium [periplasm] => ADP [cytosol] + H+ [periplasm] + potassium [cytosol] + phosphate [cytosol]

8. 5-aminosalicylic acid acetylation
   Acetyl-CoA + Isoniazid <=> N-Acetylisoniazid + CoA  (cytosol)
   Genes: 858312.3.3670_48.peg

9. Nitrazepam Microbiota nitroreduction, periplasmatic
   3 H+ [periplasm] + 3 NADPH [cytosol] + Nitrazepam, Benzalin, Neozepam [periplasm] <=> 7-Amino Nitrozepam [periplasm] + 2 H2O [periplasm] + 3 NADP+ [cytosol]

10. Selenate reductase (2-demethylmenaquinone), periplasmatic
   2-Demethylmenaquinol 8 [cytosol] + selenate [periplasm] => 2-Demethylmenaquinone 8 [cytosol] + H2O [periplasm] + selenite [periplasm]

11. Selenate reductase (Menaquinol), periplasmatic
   Menaquinol 8 [cytosol] + selenate [periplasm] => H2O [periplasm] + Menaquinone 8 [cytosol] + selenite [periplasm]

12. NAD(P) transhydrogenase, periplasmatic, EC 1.6.1.1
   2 H+ [periplasm] + NADH [cytosol] + NADP+ [cytosol] => 2 H+ [cytosol] + NAD+ [cytosol] + NADPH [cytosol]

Genes: 858312.3.1228_36.peg, 858312.3.3670_48.peg, 858312.3.935.peg

Subsystem: Drug metabolism